Cardiolipin Biosynthesis CL(a-13:0/15:0/a-15:0/i-16:0) (SMP0678822)

Organism: Rattus norvegicus
Category: Metabolite Pathway / Metabolic
Propagated by homology from SMP0232140

Description
Cardiolipin (CL) is an important component of the inner mitochondrial membrane where it constitutes about 20% of the total lipid composition. It is essential for the optimal function of numerous enzymes that are involved in mitochondrial energy metabolism (Wikipedia). Cardiolipin biosynthesis occurs mainly in the mitochondria, but there also exists an alternative synthesis route for CDP-diacylglycerol that takes place in the endoplasmic reticulum. This second route may supplement this pathway. All membrane-localized enzymes are coloured dark green in the image. First, dihydroxyacetone phosphate (or glycerone phosphate) from glycolysis is used by the cytosolic enzyme glycerol-3-phosphate dehydrogenase [NAD(+)] to synthesize sn-glycerol 3-phosphate. Second, the mitochondrial outer membrane enzyme glycerol-3-phosphate acyltransferase esterifies an acyl-group to the sn-1 position of sn-glycerol 3-phosphate to form 1-acyl-sn-glycerol 3-phosphate (lysophosphatidic acid or LPA). Third, the enzyme 1-acyl-sn-glycerol-3-phosphate acyltransferase converts LPA into phosphatidic acid (PA or 1,2-diacyl-sn-glycerol 3-phosphate) by esterifying an acyl-group to the sn-2 position of the glycerol backbone. PA is then transferred to the inner mitochondrial membrane to continue cardiolipin synthesis. Fourth, magnesium-dependent phosphatidate cytidylyltransferase catalyzes the conversion of PA into CDP-diacylglycerol. Fifth, CDP-diacylglycerol--glycerol-3-phosphate 3-phosphatidyltransferase synthesizes phosphatidylglycerophosphate (PGP). Sixth, phosphatidylglycerophosphatase and protein-tyrosine phosphatase dephosphorylates PGP to form phosphatidylglycerol (PG). Last, cardiolipin synthase catalyzes the synthesis of cardiolipin by transferring a phosphatidyl group from a second CDP-diacylglycerol to PG. It requires a divalent metal cation cofactor.

References
PMID 15057822, PMID 22673903, PMID 15489334, PMID 15632090